Pathway: beta-Alanine metabolism - Archaeoglobus fulgidus DSM 4304
KEGG pathway afu00410
Organism: Archaeoglobus fulgidus DSM 4304 (Prokaryotes > Archaea > Methanobacteriota > Archaeoglobus)
The steps and any description are KEGG's general ones. This genome's genes are matched to them by orthology.
Class: Metabolism > Metabolism of other amino acids

## Reactions
beta-Alanine => D-4'-Phosphopantothenate. ATP + (R)-4-Phosphopantoate + beta-Alanine <=> AMP + Diphosphate + D-4'-Phosphopantothenate (R09379, EC 6.3.2.36). Catalysed by 4-phosphopantoate---beta-alanine ligase: AF_0927.
L-Aspartate => beta-Alanine. L-Aspartate <=> beta-Alanine + CO2 (R00489, EC 4.1.1.11). Catalysed by tyrosine decarboxylase / aspartate 1-decarboxylase: AF_2004.
